Purine synthesis in Geobacter sulfurreducens PCA
Subsystem of iJS747 (opencobra/m_model_collection), a genome-scale metabolic model of Geobacter sulfurreducens PCA. It holds 3 reactions and 4 genes.
The model file names no subsystems; reactions are grouped by the subsystem or pathway that their identifiers have in BiGG, VMH, KEGG or MetaCyc, so a group may be only a fragment of its pathway.

1. phosphoribosylaminoimidazole carboxylase
   co2 + air -> 5aizc + h  (cytoplasm)
   Genes: GSU0611 or GSU2306

2. phosphoribosylaminoimidazolesuccinocarboxamide synthase
   5aizc + asp-L + atp <-> pi + 25aics + adp + h  (cytoplasm)
   Genes: GSU2091

3. phosphoribosylglycinamide synthetase
   atp + pram + gly -> pi + gar + adp + h  (cytoplasm)
   Genes: GSU0610